Pathway: Propanoate metabolism - Azotobacter vinelandii CA
KEGG pathway avl00640
Organism: Azotobacter vinelandii CA (Prokaryotes > Bacteria > other Gammaproteobacteria > Azotobacter)
Genes are placed on KEGG's reference pathway by orthology. The organism may not use every step.
Class: Metabolism > Carbohydrate metabolism

## Methylcitrate cycle (module M00982, complete in this genome)
(1) Oxaloacetate + Propanoyl-CoA <=> 2-Methylcitrate. 2-Methylcitrate + CoA <=> Propanoyl-CoA + Oxaloacetate + H2O (R00931, EC 2.3.3.5). Catalysed by 2-methylcitrate synthase: prpC (AvCA_23220).
(2) 2-Methylcitrate => 2-Methyl-trans-aconitate. 2-Methylcitrate <=> 2-Methyl-trans-aconitate + H2O (R11263, EC 4.2.1.117). Catalysed by 2-methylcitrate dehydratase (2-methyl-trans-aconitate forming): acnD (AvCA_23230).
(3) 2-Methyl-trans-aconitate <=> (Z)-But-2-ene-1,2,3-tricarboxylate (R11264, EC 5.3.3.-). Catalysed by 2-methylaconitate isomerase: prpF (AvCA_23250).
(4) (Z)-But-2-ene-1,2,3-tricarboxylate <=> (2S,3R)-3-Hydroxybutane-1,2,3-tricarboxylate. (2S,3R)-3-Hydroxybutane-1,2,3-tricarboxylate <=> (Z)-But-2-ene-1,2,3-tricarboxylate + H2O (R04425, EC 4.2.1.99). Catalysed by aconitate hydratase 2 / 2-methylisocitrate dehydratase: acnB (AvCA_23470); aconitate hydratase A / 2-methylisocitrate dehydratase: acnA (AvCA_20040).
(5) (2S,3R)-3-Hydroxybutane-1,2,3-tricarboxylate <=> Succinate. (2S,3R)-3-Hydroxybutane-1,2,3-tricarboxylate <=> Pyruvate + Succinate (R00409, EC 4.1.3.30). Catalysed by isocitrate/methylisocitrate lyase: AvCA_28420; methylisocitrate lyase: prpB (AvCA_23210).
(6) Succinate => Fumarate. Quinone + Succinate <=> Hydroquinone + Fumarate (R02164, EC 1.3.5.1). Catalysed by succinate dehydrogenase flavoprotein subunit: sdhA (AvCA_29790); succinate dehydrogenase iron-sulfur subunit: sdhB (AvCA_29780); succinate dehydrogenase cytochrome b subunit: sdhC (AvCA_29810); succinate dehydrogenase membrane anchor subunit: sdhD (AvCA_29800).
(7) Fumarate => (S)-Malate. (S)-Malate <=> Fumarate + H2O (R01082, EC 4.2.1.2). Catalysed by fumarate hydratase, class I: fumB (AvCA_38440); fumarate hydratase, class II: fumC (AvCA_27180), fumC2 (AvCA_34880).
(8) (S)-Malate => Oxaloacetate. (S)-Malate + Quinone <=> Oxaloacetate + Hydroquinone (R00361, EC 1.1.5.4). Catalysed by malate dehydrogenase (quinone): mqo (AvCA_04080), mqo2 (AvCA_41330).

## Dimethylsulfoniopropionate (DMSP) degradation, cleavage pathway, DMSP => acetyl-CoA (module M00991, partly present)
(1) S,S-Dimethyl-beta-propiothetin => Dimethyl sulfide + 3-Hydroxypropanoate. Reaction R13452. No gene is listed for this step.
(2) 3-Hydroxypropanoate <=> 3-Oxopropanoate (R13457). Catalysed by 3-hydroxypropionate dehydrogenase: AvCA_13900.
(3) 3-Oxopropanoate => Acetyl-CoA. 3-Oxopropanoate + CoA + NAD+ <=> Acetyl-CoA + CO2 + NADH + H+ (R00705, EC 1.2.1.18, 1.2.1.27). Catalysed by malonate-semialdehyde dehydrogenase (acetylating) / methylmalonate-semialdehyde dehydrogenase: AvCA_10720, mmsA (AvCA_13890), iolA (AvCA_50080). Alternatively: 3-Oxopropanoate + CoA + NADP+ <=> Acetyl-CoA + CO2 + NADPH + H+ (R00706, EC 1.2.1.18). Catalysed by malonate-semialdehyde dehydrogenase (acetylating) / methylmalonate-semialdehyde dehydrogenase: AvCA_10720, mmsA, iolA.

## Further reactions
  Propenoyl-CoA <=> 3-Hydroxypropionyl-CoA. 3-Hydroxypropionyl-CoA <=> Propenoyl-CoA + H2O (R03045, EC 4.2.1.17). Catalysed by enoyl-CoA hydratase: AvCA_10710; 3-hydroxyacyl-CoA dehydrogenase / enoyl-CoA hydratase / 3-hydroxybutyryl-CoA epimerase / enoyl-CoA isomerase: fadB (AvCA_14440), fadB2 (AvCA_16390).
  Propanoyl-CoA <=> Propionyladenylate. Propionyladenylate + CoA <=> AMP + Propanoyl-CoA (R00926, EC 6.2.1.1, 6.2.1.17). Catalysed by acetyl-CoA synthetase: acsA1 (AvCA_34530), acsA2 (AvCA_42750); propionyl-CoA synthetase: AvCA_10660.
  Propionyladenylate <=> Propanoate. ATP + Propanoate <=> Diphosphate + Propionyladenylate (R01354, EC 6.2.1.1, 6.2.1.17). Catalysed by acetyl-CoA synthetase: acsA1, acsA2; propionyl-CoA synthetase: AvCA_10660.
  Propanoyl phosphate <=> Propanoyl-CoA. Propanoyl-CoA + Orthophosphate <=> Propanoyl phosphate + CoA (R00921, EC 2.3.1.8). Catalysed by phosphate acetyltransferase: pta-3 (AvCA_44020); phosphate acetyltransferase: pta-1 (AvCA_34550), pta-2 (AvCA_41130).
  Thiamin diphosphate + 2-Oxobutanoate => 2-(alpha-Hydroxypropyl)thiamine diphosphate. 2-Oxobutanoate + Thiamin diphosphate <=> 2-(alpha-Hydroxypropyl)thiamine diphosphate + CO2 (R10996, EC 1.2.4.4). Catalysed by 2-oxoisovalerate dehydrogenase E1 component subunit alpha: AvCA_10770; 2-oxoisovalerate dehydrogenase E1 component subunit beta: AvCA_10780.
  2-(alpha-Hydroxypropyl)thiamine diphosphate + Enzyme N6-(lipoyl)lysine <=> Enzyme N6-(S-propyldihydrolipoyl)lysine + Thiamin diphosphate (R10997, EC 1.2.4.4). Catalysed by 2-oxoisovalerate dehydrogenase E1 component subunit alpha: AvCA_10770; 2-oxoisovalerate dehydrogenase E1 component subunit beta: AvCA_10780.
  Enzyme N6-(S-propyldihydrolipoyl)lysine => Enzyme N6-(dihydrolipoyl)lysine + Propanoyl-CoA. Propanoyl-CoA + Enzyme N6-(dihydrolipoyl)lysine <=> CoA + Enzyme N6-(S-propyldihydrolipoyl)lysine (R10998, EC 2.3.1.168). Catalysed by 2-oxoisovalerate dehydrogenase E2 component (dihydrolipoyl transacylase): AvCA_10790.
  Enzyme N6-(dihydrolipoyl)lysine => Enzyme N6-(lipoyl)lysine. Enzyme N6-(dihydrolipoyl)lysine + NAD+ <=> Enzyme N6-(lipoyl)lysine + NADH + H+ (R07618, EC 1.8.1.4). Catalysed by dihydrolipoyl dehydrogenase: lpdA (AvCA_29750).
  Propanoate <=> Propanoyl phosphate. ATP + Propanoate <=> ADP + Propanoyl phosphate (R01353, EC 2.7.2.1). Catalysed by acetate kinase: ackA-1 (AvCA_34560), ackA-2 (AvCA_41120), ackA-3 (AvCA_44030).
  Propenoyl-CoA => Propanoyl-CoA. Propanoyl-CoA + NADP+ <=> Propenoyl-CoA + NADPH + H+ (R00919, EC 1.3.1.-). Catalysed by acrylyl-CoA reductase (NADPH): AvCA_18460, AvCA_24770.
  3-Oxopropanoate <=> beta-Alanine. L-Alanine + 3-Oxopropanoate <=> Pyruvate + beta-Alanine (R00907, EC 2.6.1.18). Catalysed by beta-alanine--pyruvate transaminase: AvCA_22800.
  Acetyl-CoA => Malonyl-CoA. ATP + Acetyl-CoA + HCO3- <=> ADP + Orthophosphate + Malonyl-CoA (R00742, EC 6.4.1.2). Catalysed by acetyl-CoA carboxylase, biotin carboxylase subunit: accC (AvCA_06950); acetyl-CoA carboxylase carboxyl transferase subunit alpha: accA (AvCA_38830); acetyl-CoA carboxylase carboxyl transferase subunit beta: accD (AvCA_34190); acetyl-CoA carboxylase biotin carboxyl carrier protein: accB (AvCA_06960).
  (S)-Methylmalonate semialdehyde => Propanoyl-CoA. (S)-Methylmalonate semialdehyde + CoA + NAD+ <=> Propanoyl-CoA + CO2 + NADH + H+ (R00935, EC 1.2.1.27). Catalysed by malonate-semialdehyde dehydrogenase (acetylating) / methylmalonate-semialdehyde dehydrogenase: AvCA_10720, mmsA, iolA.
  Succinate <=> Succinyl-CoA. ATP + Succinate + CoA <=> ADP + Orthophosphate + Succinyl-CoA (R00405, EC 6.2.1.5). Catalysed by succinyl-CoA synthetase alpha subunit: sucC (AvCA_29730); succinyl-CoA synthetase beta subunit: AvCA_29740.
  Hydroxyacetone => Propane-1,2-diol. Propane-1,2-diol + NAD+ <=> Hydroxyacetone + NADH + H+ (R10717, EC 1.1.1.6). Catalysed by glycerol dehydrogenase: AvCA_39990.
  (S)-Lactaldehyde <=> Methylglyoxal. (S)-Lactaldehyde + NAD+ <=> Methylglyoxal + NADH + H+ (R10715, EC 1.1.1.6). Catalysed by glycerol dehydrogenase: AvCA_39990.

## Modules complete in this genome
  Methylcitrate cycle (M00982)
